iCN718 strain model 1401639.4: Glutamate metabolism
Organism: Acinetobacter baumannii strain 1401639.4
7 reactions and 13 genes.

reaction | equation | compartment | EC | gene rule | PMID
GLNS: Glutamine synthetase | ATP C10H12N5O13P3 + L-Glutamate + Ammonium -> ADP C10H12N5O10P2 + L-Glutamine + H+ + Phosphate | cytosol | 6.3.1.2 | ABAYE1126 or ABAYE1425 | -
CBPS: Carbamoyl-phosphate synthase (glutamine-hydrolysing) | 2 ATP C10H12N5O13P3 + L-Glutamine + H2O + Bicarbonate -> 2 ADP C10H12N5O10P2 + Carbamoyl phosphate + L-Glutamate + 2 H+ + Phosphate | cytosol | 6.3.5.5 | carB and ABAYE0801 | -
GLUTRS: Glutamyl-tRNA synthetase | ATP C10H12N5O13P3 + L-Glutamate + TRNA (Glu) -> AMP C10H12N5O7P + L-Glutamyl-tRNA(Glu) + Diphosphate | cytosol | 6.1.1, 6.1.1.17, 6.1.1.24 | ABAYE0277 | -
GLNTRAT: Glutamyl-tRNA(Gln) amidotransferase | ATP C10H12N5O13P3 + L-Glutamine + L-Glutamyl-tRNA(Gln) + H2O <-> ADP C10H12N5O10P2 + L-Glutaminyl-tRNA(Gln) + L-Glutamate + H+ + Phosphate | cytosol | 6.3.5.7 | gatB and ABAYE0698 and ABAYE0699 | -
GLNTRS: Glutaminyl-tRNA synthetase | ATP C10H12N5O13P3 + L-Glutamine + TRNA(Gln) -> AMP C10H12N5O7P + L-Glutaminyl-tRNA(Gln) + Diphosphate | cytosol | 6.1.1.18 | ABAYE1455 | -
GLUN: Glutaminase | L-Glutamine + H2O -> L-Glutamate + Ammonium | cytosol | 1.4.1.13, 1.4.7.1, 3.5.1.2 | ABAYE2832 or ABAYE2188 | -
GLUSx_copy2: Glutamate synthase  NADH2 | 2-Oxoglutarate + L-Glutamine + H+ + NADH -> 2 L-Glutamate + NAD+ | cytosol | 1.4.1.14 | ABAYE0298 and ABAYE0299 | -